Organism: Bos taurus
Category: Metabolite Pathway / Metabolic
Propagated by homology from SMP0034433

## Description
A triglyceride (TG, triacylglycerol, TAG, or triacylglyceride) is an ester derived from glycerol and three fatty acids. Triglycerides are the main constituents of body fat in humans and other animals, as well as vegetable fat. They are also present in the blood to enable the bidirectional transference of adipose fat and blood glucose from the liver, and are a major component of human skin oils. (Wikipedia) De novo biosynthesis of triglycerides is also known as the phosphatidic acid pathway, and it is mainly associated with the liver and adipose tissue. All membrane-localized enzymes are coloured dark green in the image. First, dihydroxyacetone phosphate (or glycerone phosphate) from glycolysis is used by the cytosolic enzyme glycerol-3-phosphate dehydrogenase [NAD(+)] to synthesize sn-glycerol 3-phosphate. Second, the mitochondrial outer membrane enzyme glycerol-3-phosphate acyltransferase esterifies an acyl-group to the sn-1 position of sn-glycerol 3-phosphate to form 1-acyl-sn-glycerol 3-phosphate (lysophosphatidic acid or LPA). The next three steps are localized to the endoplasmic reticulum membrane. The enzyme 1-acyl-sn-glycerol-3-phosphate acyltransferase converts LPA into phosphatidic acid (1,2-diacyl-sn-glycerol 3-phosphate) by esterifying an acyl-group to the sn-2 position of the glycerol backbone. Next, magnesium-dependent phosphatidate phosphatase catalyzes the conversion of phosphatidic acid into diacylglycerol. Last, the enzyme diacylglycerol O-acyltransferase synthesizes triacylglycerol from diacylglycerol and a fatty acyl-CoA.

## Reactions among these elements
1. Dihydroxyacetone phosphate + NADH => Glycerol 3-phosphate + NAD; enzyme: Glycerol-3-phosphate dehydrogenase [NAD(+)], cytoplasmic (GPD1)
2. Gondoyl-CoA + Glycerol 3-phosphate => Coenzyme A + LysoPA(20:1(11Z)/0:0); enzyme: Glycerol-3-phosphate acyltransferase (GNPAT)
3. LysoPA(20:1(11Z)/0:0) + Oleoyl-CoA => Coenzyme A + PA(20:1(11Z)/18:1(9Z)); enzyme: 1-Acyl-sn-glycerol-3-phosphate acyltransferase
4. PA(20:1(11Z)/18:1(9Z)) + Water => DG(20:1(11Z)/18:1(9Z)/0:0) + Phosphate; enzyme: Phosphatidate phosphatase
5. DG(20:1(11Z)/18:1(9Z)/0:0) + Dihomo-γ-Linolenoyl-CoA => TG(20:1(11Z)/18:1(9Z)/20:3(8Z,11Z,14Z)) + Coenzyme A; enzyme: Diacylglycerol O-acyltransferase

## Proteins
Glycerol-3-phosphate dehydrogenase [NAD(+)], cytoplasmic (GPD1, Q5EA88)

## Metabolites
Coenzyme A; DG(20:1(11Z)/18:1(9Z)/0:0); Dihomo-γ-Linolenoyl-CoA; Dihydroxyacetone phosphate; Glycerol 3-phosphate; Gondoyl-CoA; Hydrogen Ion; LysoPA(20:1(11Z)/0:0); NAD; NADH; Oleoyl-CoA; PA(20:1(11Z)/18:1(9Z)); Phosphate; TG(20:1(11Z)/18:1(9Z)/20:3(8Z,11Z,14Z)); Water

## References
PMID 16305752, PMID 16276094, PMID 11860120, PMID 19393038, PMID 11827942, PMID 12077321

Pathway: De Novo Triacylglycerol Biosynthesis TG(20:1(11Z)/18:1(9Z)/20:3(8Z,11Z,14Z)) (SMP0160110)